NGalacModel (HelgeMonsson/MasterThesis): Metabolite Repair
Organism: Escherichia coli str. K-12 substr. MG1655
8 reactions and 2 genes.
The model file names no subsystems; reactions are grouped by the subsystem or pathway that their identifiers have in BiGG, VMH, KEGG or MetaCyc, so a group may be only a fragment of its pathway.

1. NADH hydratase
   H2O + NADH -> (R)-NADHX  (cytosol)
   Genes: gapA (can also be spontaneous)

2. NADHX epimerase
   Adenosine 5'-(3-{5-[(2S)-5-carbamoyl-2-hydroxy-3,4-dihydropyridin-1-yl]-5-deoxy-?-D-ribofuranosyl} dihydrogen diphosphate) <-> (R)-NADHX  (cytosol)
   Genes: nnr

3. NADH hydratase
   H2O + NADH -> Adenosine 5'-(3-{5-[(2S)-5-carbamoyl-2-hydroxy-3,4-dihydropyridin-1-yl]-5-deoxy-?-D-ribofuranosyl} dihydrogen diphosphate)  (cytosol)
   Genes: gapA (can also be spontaneous)

4. NADHX dehydratase
   ADP + Adenosine 5'-(3-{5-[(2S)-5-carbamoyl-2-hydroxy-3,4-dihydropyridin-1-yl]-5-deoxy-?-D-ribofuranosyl} dihydrogen diphosphate) -> AMP + H+ + NADH + Phosphate  (cytosol)
   Genes: nnr

5. NADPH hydratase
   H2O + NADPH -> (R)-NADPHX  (cytosol)
   Genes: gapA (can also be spontaneous)

6. NADPHX epimerase
   (R)-NADPHX <-> (S)-NADPHX  (cytosol)
   Genes: nnr

7. NADPHX dehydratase
   ADP + (S)-NADPHX -> AMP + H+ + NADPH + Phosphate  (cytosol)
   Genes: nnr

8. NADPH hydratase
   H2O + NADPH -> (S)-NADPHX  (cytosol)
   Genes: gapA (can also be spontaneous)

Genes: gapA, nnr